CoA synthesis in Escherichia coli DEC6A
Subsystem of AGORA2 Escherichia coli DEC6A, a genome-scale metabolic model of Escherichia coli DEC6A, version 2.01. It holds 12 reactions and 11 genes.

1. ATP:Pantothenate 4-Phosphotransferase, EC 2.7.1.33
   ATP + pantetheine <-> ADP + H+ + Pantetheine 4-phosphate  (cytosol)
   Genes: 868160.3.4640_7.peg

2. Phosphopantetheine Adenylyltransferase (Ec 2.7.7.3)
   ATP + H+ + Pantetheine 4-phosphate -> Dephospho-CoA + Diphosphate  (cytosol)
   Genes: 868160.3.4303_15.peg

3. Dephospho Coenzyme A Kinase, EC 2.7.1.24
   ATP + Dephospho-CoA -> ADP + CoA + H+  (cytosol)
   Genes: 868160.3.83_12.peg

4. 2 dehydropantoate formaldehyde lyase 3 methyl 2 oxobutanoate forming
   2-Dehydropantoate <-> 3-methyl-2-oxobutanoate + formaldehyde  (cytosol)
   Genes: ECDEC6A_RS03555

5. 3-methyl-2-oxobutanoate hydroxymethyltransferase, EC 2.1.2.11
   3-methyl-2-oxobutanoate + H2O + 5,10-Methylenetetrahydrofolate -> 2-Dehydropantoate + 5,6,7,8-Tetrahydrofolate  (cytosol)
   Genes: 868160.3.115.peg

6. 2-dehydropantoate 2-reductase, EC 1.1.1.169
   2-Dehydropantoate + H+ + NADPH -> NADP+ + (R)-Pantoate  (cytosol)
   Genes: 868160.3.563.peg

7. pantothenate synthase, EC 6.3.2.1
   beta-alanine + ATP + (R)-Pantoate -> AMP + H+ + (R)-Pantothenate + Diphosphate  (cytosol)
   Genes: 868160.3.114.peg

8. Pantothenate Kinase, EC 2.7.1.33
   ATP + (R)-Pantothenate -> D-4-Phosphopantothenate + ADP + H+  (cytosol)
   Genes: 868160.3.4640_7.peg

9. (R)-4-Phosphopantothenate:L-Cysteine Ligase Ec:6.3.2.5
   D-4-Phosphopantothenate + CTP + L-cysteine -> N-((R)-4-Phosphopantothenoyl)-L-cysteine + CMP + H+ + Diphosphate  (cytosol)
   Genes: 868160.3.4308.peg or 868160.3.4309.peg

10. Phosphopantothenoylcysteine Decarboxylase, EC 4.1.1.36
   N-((R)-4-Phosphopantothenoyl)-L-cysteine + H+ -> CO2 + Pantetheine 4-phosphate  (cytosol)
   Genes: 868160.3.4308.peg or 868160.3.4309.peg

11. acyl-carrier protein synthase, EC 2.7.8.7
   apoprotein + CoA -> acyl carrier protein + H+ + adenosine 3,5-bismonophosphate(4-)  (cytosol)
   Genes: ECDEC6A_RS10815

12. [acyl-carrier-protein] phosphodiesterase, EC 3.1.4.14
   acyl carrier protein + H2O -> apoprotein + H+ + Pantetheine 4-phosphate  (cytosol)
   Genes: ECDEC6A_RS21925